# Cardiolipin Biosynthesis CL(12:0/14:0/14:1(11Z)/20:1(13Z)) (PW006137)

Organism: Saccharomyces cerevisiae S288C
Source: YMDB

## Reactions of these enzymes among the pathway's metabolites
1. PA(12:0/14:0) + Hydrogen Ion + Cytidine triphosphate => Pyrophosphate + CDP-DG(12:0/14:0); enzyme: Phosphatidate cytidylyltransferase (CDS1), Phosphatidate cytidylyltransferase, mitochondrial (TAM41)
2. CDP-DG(12:0/14:0) + Glycerol 3-phosphate => PGP(16:0/16:0) + Hydrogen Ion + Cytidine monophosphate; enzyme: CDP-diacylglycerol--glycerol-3-phosphate 3-phosphatidyltransferase (PGS1)
3. PGP(16:0/16:0) + water => phosphate + PG(16:0/16:0); enzyme: Phosphatidylglycerophosphatase GEP4, mitochondrial (GEP4)
4. PG(16:0/16:0) + CDP-DG(14:1(11Z)/20:1(13Z)) => Cytidine monophosphate + Hydrogen Ion + CL(12:0/14:0/14:1(11Z)/20:1(13Z)); enzyme: Cardiolipin synthase (CRD1)
5. CL(12:0/14:0/14:1(11Z)/20:1(13Z)) => 1-MLCL(0:0/16:0/16:0/16:0); enzyme: Cld1p (N1P9W4)
6. 2-MLCL(16:0/16:0/16:0/0:0) => CL(12:0/14:0/14:1(11Z)/20:1(13Z)); enzyme: Taz1p (N1NWI7)

## Proteins
Probable 1-acyl-sn-glycerol-3-phosphate acyltransferase (SLC1, YDL052C, P33333); Glycerol-3-phosphate O-acyltransferase 1 (GPT1, YBL011W, P32784); Glycerol-3-phosphate O-acyltransferase 2 (GPT2, YKR067W, P36148); Lysophospholipid acyltransferase (ALE1, YOR175C, Q08548); CDP-diacylglycerol--glycerol-3-phosphate 3-phosphatidyltransferase (PGS1, YCL004W, P25578); Phosphatidate cytidylyltransferase (CDS1, YBR029C, P38221); Cardiolipin synthase (CRD1, YDL142C, Q07560); Lipase 5 (TGL5, YOR081C, Q12043); Lipase 4 (TGL4, YKR089C, P36165); Phosphatidylglycerophosphatase GEP4, mitochondrial (GEP4, YHR100C, P38812); Taz1p (N1NWI7); Cld1p (N1P9W4); Mitochondrial distribution and morphology protein 35 (MDM35, YKL053C-A, O60200); Mitochondrial distribution and morphology protein 10 (MDM10, YAL010C, P18409); Maintenance of mitochondrial morphology protein 1 (MMM1, YLL006W, P41800); Mitochondrial distribution and morphology protein 34 (MDM34, YGL219C, P53083); Phosphatidate cytidylyltransferase, mitochondrial (TAM41, YGR046W, P53230); Protein UPS1, mitochondrial (UPS1, YLR193C, Q05776); Lysophosphatidic acid:oleoyl-CoA acyltransferase 1 (LOA1, YPR139C, Q06508); Mitochondrial distribution and morphology protein 12 (MDM12, YOL009C, Q92328)

## Metabolites
Coenzyme A; Glycerol 3-phosphate; Pyrophosphate; LPA(16:0/0:0); Cytidine triphosphate; Palmityl-CoA; Dihydroxyacetone phosphate; Cytidine monophosphate; NADPH; NADP; hexadec-2-enoyl-CoA; palmitoyl-CoA; hydron; water; phosphate; PA(16:0/16:1(9Z)); CL(12:0/14:0/14:1(11Z)/20:1(13Z)); 1-MLCL(0:0/16:0/16:0/16:0); 2-MLCL(16:0/16:0/16:0/0:0); CDP-DG(12:0/14:0); CDP-DG(14:1(11Z)/20:1(13Z)); PA(12:0/14:0); PGP(16:0/16:0); PG(16:0/16:0); Glycerone phosphate